Generated from BioCyc Pathway/Genome Database (eriwitt/SBMLComp): lipid IVA biosynthesis
Organism: an organism or community that the file does not name
6 reactions and 5 genes.
The model file names no subsystems; reactions are grouped by the subsystem or pathway that their identifiers have in BiGG, VMH, KEGG or MetaCyc, so a group may be only a fragment of its pathway.

reaction | equation | compartment | EC | gene rule | PMID
(R)-3-Hydroxytetradecanoly-[acyl-carrier-protein]:UDP-N-acetyl- | UDP-N-acetyl-alpha-D-glucosamine + a (3R)-3-hydroxymyristoyl-[acp] → UDP-3-O-[(3R)-3-hydroxymyristoyl]-N-acetyl-alpha-D-glucosamine + a holo-[acyl-carrier protein] | CCO-CYTOSOL | 2.3.1.129 | SFUM_RS19390 | -
UDP-3-O-acetylglucosamine deacetylase | UDP-3-O-[(3R)-3-hydroxymyristoyl]-N-acetyl-alpha-D-glucosamine + H2O → UDP-3-O-(3-hydroxymyristoyl)-alpha-D-glucosamine + acetate | CCO-CYTOSOL | 3.5.1.108 | SFUM_RS09975 | -
UDP-3-O-(3-hydroxymyristoyl)glucosamine acyltransferase | a (3R)-3-hydroxymyristoyl-[acp] + UDP-3-O-(3-hydroxymyristoyl)-alpha-D-glucosamine → UDP-2-N,3-O-bis[(3R)-3-hydroxytetradecanoyl]-alpha-D-glucosamine + a holo-[acyl-carrier protein] + H+ | CCO-CYTOSOL | 2.3.1.191 | SFUM_RS19380 | -
UDP-2,3-bis(3-hydroxytetradecanoyl)glucosamine diphosphatase | H2O + UDP-2-N,3-O-bis[(3R)-3-hydroxytetradecanoyl]-alpha-D-glucosamine → 2 H+ + lipid X + UMP | CCO-CYTOSOL | 3.6.1.54 | - | -
UDP-2,3-bis(3-hydroxytetradecanoyl)-beta-D-glucosamine:2,3-bis-(3- | lipid X + UDP-2-N,3-O-bis[(3R)-3-hydroxytetradecanoyl]-alpha-D-glucosamine → H+ + lipid A disaccharide + UDP | CCO-CYTOSOL | 2.4.1.182 | SFUM_RS19405 | -
ATP:2,3,2',3'-tetrakis(3-hydroxytetradecanoyl)-D-glucosaminyl-beta- | lipid A disaccharide + ATP → H+ + lipid IVA + ADP | CCO-CYTOSOL | 2.7.1.130 | SFUM_RS01765 | -

Genes: SFUM_RS09975, SFUM_RS19405, SFUM_RS19390, SFUM_RS19380, SFUM_RS01765